Lactobacillus equicursoris DSM 19284 = JCM 14600 = CIP 110162 (Tjmoutinho/Lactobacillus): Drug metabolism - cytochrome P450
Organism: Lactobacillus equicursoris DSM 19284 = JCM 14600 = CIP 110162
3 reactions and 6 genes.
The model file names no subsystems; reactions are grouped by the subsystem or pathway that their identifiers have in BiGG, VMH, KEGG or MetaCyc, so a group may be only a fragment of its pathway.

1. 4-hydroxy-5-phenyltetrahydro-1,3-oxazin-2-one:NAD+ oxidoreductase (rxn11838_c), EC 1.1.1.1
   NAD + 4-Hydroxy-5-phenyltetrahydro-1,3-oxazin-2-one <=> NADH + H+ + 5-Phenyl-1,3-oxazinane-2,4-dione  (cytosol)
   Genes: 1293597_._3_._peg_._2752 or 1293597_._3_._peg_._2753 or 1293597_._3_._peg_._563 or 1293597_._3_._peg_._564 or 1293597_._3_._peg_._767 or 1293597_._3_._peg_._768

2. alcophosphamide:NAD+ oxidoreductase (rxn11809_c), EC 1.1.1.1
   NADH + H+ + Aldophosphamide <=> NAD + Alcophosphamide  (cytosol)
   Genes: 1293597_._3_._peg_._2752 or 1293597_._3_._peg_._2753 or 1293597_._3_._peg_._563 or 1293597_._3_._peg_._564 or 1293597_._3_._peg_._767 or 1293597_._3_._peg_._768

3. 2-phenyl-1,3-propanediol monocarbamate:NAD+ oxidoreductase (rxn11834_c), EC 1.1.1.1
   NAD + 2-Phenyl-1,3-propanediol monocarbamate <=> NADH + H+ + 3-Carbamoyl-2-phenylpropionaldehyde  (cytosol)
   Genes: 1293597_._3_._peg_._2752 or 1293597_._3_._peg_._2753 or 1293597_._3_._peg_._563 or 1293597_._3_._peg_._564 or 1293597_._3_._peg_._767 or 1293597_._3_._peg_._768

Genes: 1293597_._3_._peg_._2752, 1293597_._3_._peg_._2753, 1293597_._3_._peg_._563, 1293597_._3_._peg_._564, 1293597_._3_._peg_._767, 1293597_._3_._peg_._768